One subsystem of KBase model GCF_000024565.1, a genome-scale metabolic model of Streptobacillus moniliformis DSM 12112: 3 reactions and 3 genes.
The model file names no subsystems; reactions are grouped by the subsystem or pathway that their identifiers have in BiGG, VMH, KEGG or MetaCyc, so a group may be only a fragment of its pathway.

1. ATP:D-fructose-6-phosphate 1-phosphotransferase, EC 2.7.1.11
   ATP + D-fructose-6-phosphate <-> ADP + H+ + D-fructose-1,6-bisphosphate  (cytosol)
   Genes: pfkA
   KEGG R00756

2. D-Fructose-1,6-bisphosphate 1-phosphohydrolase, EC 3.1.3.11
   H2O + D-fructose-1,6-bisphosphate -> Phosphate + D-fructose-6-phosphate  (cytosol)
   Genes: glpX
   KEGG R00762

3. D-fructose-1,6-bisphosphate D-glyceraldehyde-3-phosphate-lyase (glycerone-phosphate-forming), EC 4.1.2.13
   D-fructose-1,6-bisphosphate <-> Glycerone-phosphate + Glyceraldehyde3-phosphate  (cytosol)
   Genes: SMON_RS00165
   KEGG R01068

Subsystem: Methane metabolism